iJO1366 (dn8-bit/Muacc): Nitrogen Metabolism
Organism: Escherichia coli str. K-12 substr. MG1655
13 reactions and 16 genes.

1. nitric oxide dioxygenase (NODOy), EC 1.14.12.17
   2 Nitric oxide + Nicotinamide adenine dinucleotide phosphate - reduced + 2 O2 => Nicotinamide adenine dinucleotide phosphate + H+ + 2 Nitrate  (cytoplasm)
   Genes: hmp [b2552]

2. nitric oxide dioxygenase (NODOx), EC 1.14.12.17
   2 Nitric oxide + Nicotinamide adenine dinucleotide - reduced + 2 O2 => H+ + Nicotinamide adenine dinucleotide + 2 Nitrate  (cytoplasm)
   Genes: hmp [b2552]

3. Nitrate reductase (Menaquinol-8) (periplasm) (NO3R2bpp), EC 1.7.99.4
   Menaquinol 8 [cytoplasm] + Nitrate [periplasm] => Menaquinone 8 [cytoplasm] + H2O [periplasm] + Nitrite [periplasm]
   Genes: (napB [b2203] and napA [b2206]) and napC [b2202]

4. nitrite Reductase (Ubiquinole-8, periplasm) (NTRIR3pp)
   3 Ubiquinol-8 [cytoplasm] + Nitrite [periplasm] + 2 H+ [periplasm] => Ammonium [periplasm] + 3 Ubiquinone-8 [cytoplasm] + 2 H2O [periplasm]
   Genes: ((nrfA [b4070] and nrfB [b4071]) and nrfC [b4072]) and nrfD [b4073]

5. nitrite Reductase (Menaquinole-8, periplasm) (NTRIR4pp)
   3 Menaquinol 8 [cytoplasm] + Nitrite [periplasm] + 2 H+ [periplasm] => 3 Menaquinone 8 [cytoplasm] + Ammonium [periplasm] + 2 H2O [periplasm]
   Genes: ((nrfA [b4070] and nrfB [b4071]) and nrfC [b4072]) and nrfD [b4073]

6. NADH:flavorubredoxin oxidoreductase (NHFRBO), EC 1.7.1.14
   H+ + 2 Nitric oxide + Nicotinamide adenine dinucleotide - reduced => Nicotinamide adenine dinucleotide + H2O + Nitrous oxide  (cytoplasm)
   Genes: norV [b2710] and norW [b2711]

7. Phenethylamine oxidase (PEAMNOpp), EC 1.4.3.6
   O2 + H2O + Phenethylamine => Ammonium + Hydrogen peroxide + Phenylacetaldehyde  (periplasm)
   Genes: tynA [b1386]

8. 4-(2-Aminoethyl)-1,2-benzenediol:oxygen oxidoreductase(deaminating)(flavin-containing) (42A12BOOXpp), EC 1.4.3.6
   Dopamine + O2 + H2O => Ammonium + 3,4-Dihydroxyphenylacetaldehyde + Hydrogen peroxide  (periplasm)
   Genes: tynA [b1386]

9. Tyramine:oxygen oxidoreductase(deaminating)(flavin-containing) (periplasm) (TYROXDApp), EC 1.4.3.6
   Tyramine + O2 + H2O => Ammonium + 4-Hydroxyphenylacetaldehyde + Hydrogen peroxide  (periplasm)
   Genes: tynA [b1386]

10. Ureidoglycolate hydrolase (UGLYCH), EC 3.5.3.19
   2 H+ + H2O + (-)-Ureidoglycolate => 2 Ammonium + CO2 + Glyoxylate  (cytoplasm)
   Genes: allA [b0505]

11. Cyanate aminohydrolase (CYNTAH), EC 4.2.1.104
   3 H+ + Cyanate + Bicarbonate => Ammonium + 2 CO2  (cytoplasm)
   Genes: cynS [b0340]

12. allantoinase (ALLTN), EC 3.5.2.5
   Allantoin + H2O => H+ + Allantoate  (cytoplasm)
   Genes: allB [b0512]

13. Nitrate reductase (Ubiquinol-8) (NO3R1bpp), EC 1.7.99.4
   Ubiquinol-8 [cytoplasm] + Nitrate [periplasm] => Ubiquinone-8 [cytoplasm] + H2O [periplasm] + Nitrite [periplasm]
   Genes: (((napB [b2203] and napA [b2206]) and napC [b2202]) and napG [b2205]) and napH [b2204]

Genes: hmp, nrfA, nrfB, nrfC, nrfD, napB, napA, napC, norV, norW, tynA, allA, cynS, allB, napG, napH